Path2Models BMID000000140981: genome-scale metabolic model of Nautilia profundicola (strain ATCC BAA-1463 / DSM 18972 / AmH)
Generated automatically from KEGG and MetaCyc with the SuBliMinaL Toolbox for the Path2Models project (PMID 24180668). The file also holds 1357 placeholder transport steps without genes, one for each metabolite, which are not listed.

The model has 1295 reactions, 2652 metabolites and 945 genes. Metabolites by compartment: intracellular 1310, extracellular 1309, biomass 33.
The model assigns no subsystems; reactions are grouped by the KEGG pathway of their KEGG reaction, so a group may be only a fragment of its pathway. Arrows are two-way because the pipeline did not curate directions.

Subsystems (reactions, genes):
- Reactions with no subsystem: 534, 321
- Purine metabolism: 80, 88
- Pyrimidine metabolism: 53, 54
- Fatty acid biosynthesis: 44, 12
- Arginine and proline metabolism: 40, 46
- Pyruvate metabolism: 34, 56
- Glycolysis / Gluconeogenesis: 31, 51
- Phenylalanine, tyrosine and tryptophan biosynthesis: 29, 37
- Amino sugar and nucleotide sugar metabolism: 27, 33
- Aminoacyl-tRNA biosynthesis: 27, 53
- Citrate cycle (TCA cycle): 26, 45
- Cysteine and methionine metabolism: 26, 27
- Valine, leucine and isoleucine biosynthesis: 24, 17
- Porphyrin and chlorophyll metabolism: 24, 26
- Carbon fixation pathways in prokaryotes: 23, 63
- Folate biosynthesis: 22, 24
- Methane metabolism: 21, 46
- Alanine, aspartate and glutamate metabolism: 21, 35
- Glycine, serine and threonine metabolism: 20, 29
- Pantothenate and CoA biosynthesis: 20, 28
- Carbon fixation in photosynthetic organisms: 19, 27
- One carbon pool by folate: 19, 18
- Lipopolysaccharide biosynthesis: 19, 25
- Glyoxylate and dicarboxylate metabolism: 17, 28
- Glycerophospholipid metabolism: 17, 26
- Terpenoid backbone biosynthesis: 17, 21
- Biotin metabolism: 17, 14
- Lysine biosynthesis: 16, 26
- Peptidoglycan biosynthesis: 15, 20
- Nicotinate and nicotinamide metabolism: 15, 14
- Nitrogen metabolism: 14, 24
- Pentose phosphate pathway: 13, 19
- Fructose and mannose metabolism: 13, 17
- Ubiquinone and other terpenoid-quinone biosynthesis: 11, 7
- Valine, leucine and isoleucine degradation: 10, 14
- Histidine metabolism: 10, 18
- Riboflavin metabolism: 10, 12
- Galactose metabolism: 8, 6
- Propanoate metabolism: 8, 13
- Phenylalanine metabolism: 8, 8
- Selenocompound metabolism: 8, 12
- Thiamine metabolism: 8, 12
- Vitamin B6 metabolism: 8, 7
- Butanoate metabolism: 7, 19
- Biosynthesis of unsaturated fatty acids: 6, 6
- Sulfur metabolism: 6, 6
- D-Glutamine and D-glutamate metabolism: 6, 17
- Glutathione metabolism: 6, 4
- Steroid degradation: 6, 0
- Inositol phosphate metabolism: 5, 6
- Starch and sucrose metabolism: 5, 9
- C5-Branched dibasic acid metabolism: 5, 9
- Tyrosine metabolism: 5, 3
- Benzoate degradation: 5, 2
- Glycerolipid metabolism: 4, 7
- Lipoic acid metabolism: 4, 2
- Xylene degradation: 4, 2
- Pentose and glucuronate interconversions: 3, 7
- Taurine and hypotaurine metabolism: 3, 6
- Cyanoamino acid metabolism: 3, 4
- Glucosinolate biosynthesis: 3, 2
- beta-Alanine metabolism: 3, 5
- Streptomycin biosynthesis: 3, 5
- Fatty acid degradation: 3, 3
- Lysine degradation: 2, 3
- Novobiocin biosynthesis: 2, 4
- Isoquinoline alkaloid biosynthesis: 2, 2
- Tropane, piperidine and pyridine alkaloid biosynthesis: 2, 4
- D-Alanine metabolism: 2, 4
- Dioxin degradation: 2, 1
- Monoterpenoid biosynthesis: 2, 0
- Tryptophan metabolism: 2, 1
- Ascorbate and aldarate metabolism: 1, 3
- Benzoxazinoid biosynthesis: 1, 4
- Tetracycline biosynthesis: 1, 4
- Aflatoxin biosynthesis: 1, 4
- Nitrotoluene degradation: 1, 6
- Fatty acid elongation: 1, 1
- Zeatin biosynthesis: 1, 1
- N-Glycan biosynthesis: 1, 1
- Various types of N-glycan biosynthesis: 1, 1
- Biosynthesis of ansamycins: 1, 1
- Phosphonate and phosphinate metabolism: 1, 1
- Aminobenzoate degradation: 1, 1
- Primary bile acid biosynthesis: 1, 0
- Atrazine degradation: 1, 1
- D-Arginine and D-ornithine metabolism: 1, 0

Biomass reaction BIOMASS_REACTION: glycine + L-tyrosine zwitterion + L-aspartate(1-) + L-lysinium(1+) + L-threonine zwitterion + L-isoleucine zwitterion + L-leucine zwitterion + L-valine zwitterion + L-argininium(1+) + L-asparagine zwitterion + glutamate(1-) + L-glutamine zwitterion + L-proline + L-histidine zwitterion + L-alanine zwitterion + L-serine + L-cysteine zwitterion + L-methionine zwitterion + L-phenylalanine + L-tryptophan zwitterion + AMP + GMP(3-) + CMP + UMP(2-) + dAMP + dGMP(2-) + dCMP(2-) + dTMP + glycogen + ATP => ADP + phosphate + biomass